Ubiquinone and other terpenoid-quinone biosynthesis in Enterococcus faecium 1230933
Subsystem of AGORA2 Enterococcus faecium 1230933, a genome-scale metabolic model of Enterococcus faecium 1230933, version 2.01. It holds 20 reactions and 3 genes.

1. isochorismate synthase (ICHORS), EC 5.4.99.6
   chorismate <=> Isochorismate  (cytosol)

2. 2 succinyl 6 hydroxy 2 4 cyclohexadiene 1 carboxylate synthase (2S6HCC), EC 4.2.99.20, 2.2.1.9
   2-Oxoglutarate + proton + Isochorismate <=> 2-Succinyl-6-hydroxy-2,4-cyclohexadiene-1-carboxylate + Carbon dioxide + Pyruvate  (cytosol)

3. O-succinylbenzoate-CoA synthase (SUCBZS), EC 4.2.1.-
   2-Succinyl-6-hydroxy-2,4-cyclohexadiene-1-carboxylate => Water + o-Succinylbenzoate  (cytosol)

4. o-succinylbenzoate-CoA ligase (SUCBZL), EC 6.2.1.26
   ATP + Coenzyme A + o-Succinylbenzoate => AMP + Diphosphate + O-Succinylbenzoyl-CoA  (cytosol)

5. 1,4-dihydroxy-2-naphthoyl-CoA synthase (DHNAS)
   proton + O-Succinylbenzoyl-CoA => 1,4-Dihydroxy-2-naphthoyl-CoA + Water  (cytosol)

6. 1,4-dihydroxy-2-naphthoyl-CoA hydrolase (NCOAH)
   1,4-Dihydroxy-2-naphthoyl-CoA + Water => Coenzyme A + 1,4-Dihydroxy-2-naphthoate + proton  (cytosol)

7. 1,4-dihydroxy-2-naphthoate octaprenyltransferase (DHNAOT)
   1,4-Dihydroxy-2-naphthoate + all-trans-Octaprenyl diphosphate => 2-Demethylmenaquinone 8 + Carbon dioxide + proton + Diphosphate  (cytosol)
   Genes: 565656.3.2437.peg

8. S-adenosylmethione:2-demthylmenaquinone methyltransferase (menaquinone 8) (AMMQT8r)
   2-Demethylmenaquinone 8 + S-Adenosyl-L-methionine <=> S-Adenosyl-L-homocysteine + proton + Menaquinone 8  (cytosol)

9. S-adenosylmethione,2-demthylmenaquinone methyltransferase (menaquinone 7) (AMMQT72)
   S-Adenosyl-L-homocysteine + Menaquinol 7 + Nicotinamide adenine dinucleotide phosphate => 2-Demethylmenaquinone 7 + S-Adenosyl-L-methionine + Nicotinamide adenine dinucleotide phosphate - reduced  (cytosol)

10. 1,4-dihydroxy-2-naphthoate polyprenyltransferase (DHNAOT7), EC 2.5.1.74
   2-Demethylmenaquinone 7 + Carbon dioxide + Nicotinamide adenine dinucleotide - reduced + Diphosphate => 1,4-Dihydroxy-2-naphthoate + all-trans-Heptaprenyl diphosphate + Nicotinamide adenine dinucleotide  (cytosol)

11. 1,4-dihydroxy-2-naphthoate octaprenyltransferase (DHNAOT4), EC 2.5.1.74
   1,4-Dihydroxy-2-naphthoate + proton + all-trans-Octaprenyl diphosphate => 2-Demethylmenaquinol 8 + Carbon dioxide + Diphosphate  (cytosol)

12. S-adenosylmethione:2-demthylmenaquinole methyltransferase (menaquinone 8) (AMMQLT8), EC 2.1.1.163
   2-Demethylmenaquinol 8 + S-Adenosyl-L-methionine => S-Adenosyl-L-homocysteine + proton + Menaquinol 8  (cytosol)

13. 3-Dimethylubiquinonol 3-methyltransferase (DMQMT), EC 2.1.1.64
   2-Octaprenyl-3-methyl-5-hydroxy-6-methoxy-1,4-benzoquinol + S-Adenosyl-L-methionine => S-Adenosyl-L-homocysteine + proton + Ubiquinol-8  (cytosol)

14. 2-Octaprenyl-6-methoxy-benzoquinol methylase (OMBZLM), EC 2.1.1.201
   2-Octaprenyl-6-methoxy-1,4-benzoquinol + S-Adenosyl-L-methionine => 2-Octaprenyl-3-methyl-6-methoxy- 1,4-benzoquinol + S-Adenosyl-L-homocysteine + proton  (cytosol)

15. 2-Octaprenyl-3-methyl-6-methoxy-1,4-benzoquinol hydroxylase (anaerobic) (OMMBLHX3), EC 1.14.13.-
   2-Octaprenyl-3-methyl-6-methoxy- 1,4-benzoquinol + 2 ATP + 3 Water + Nicotinamide adenine dinucleotide => 2-Octaprenyl-3-methyl-5-hydroxy-6-methoxy-1,4-benzoquinol + 2 ADP + 3 proton + Nicotinamide adenine dinucleotide - reduced + 2 hydrogenphosphate  (cytosol)

16. naphthoate synthase (NPHS), EC 4.1.3.36
   O-Succinylbenzoyl-CoA => Coenzyme A + 1,4-Dihydroxy-2-naphthoate  (cytosol)

17. 2-succinyl-5-enolpyruvyl-6-hydroxy-3-cyclohexene-1-carboxylic-acid synthase (SEPHCHS), EC 2.2.1.9
   2-Oxoglutarate + proton + Isochorismate => 2-Succinyl-5-enolpyruvyl-6-hydroxy-3-cyclohexene-1-carboxylate + Carbon dioxide  (cytosol)
   Genes: 565656.3.2036.peg

18. 2-octaprenyl-6-methoxyphenol hydroxylase (anaerobic) (OMPHHX3), EC 1.14.13.-
   2-Octaprenyl-6-methoxyphenol + 2 ATP + 3 Water + Nicotinamide adenine dinucleotide => 2-Octaprenyl-6-methoxy-1,4-benzoquinol + 2 ADP + 3 proton + Nicotinamide adenine dinucleotide - reduced + 2 hydrogenphosphate  (cytosol)

19. Octaprenyl-hydroxybenzoate decarboxylase (OPHBDC), EC 4.1.1.-
   3-Octaprenyl-4-hydroxybenzoate + proton => 2-Octaprenylphenol + Carbon dioxide  (cytosol)
   Genes: 565656.3.1010_6.peg

20. 2-Octaprenylphenol hydroxylase (anaerobic) (OPHHX3)
   2-Octaprenylphenol + 2 ATP + 3 Water + Nicotinamide adenine dinucleotide => 2-Octaprenyl-6-hydroxyphenol + 2 ADP + 3 proton + Nicotinamide adenine dinucleotide - reduced + 2 hydrogenphosphate  (cytosol)

Genes: 565656.3.2437.peg, 565656.3.1010_6.peg, 565656.3.2036.peg